Cobalamin transport and metabolism - Cutibacterium acnes KPA171202
KEGG pathway pac04980
Organism: Cutibacterium acnes KPA171202 (Prokaryotes > Bacteria > Actinomycetota > Cutibacterium)
The steps and any description are KEGG's general ones. This genome's genes are matched to them by orthology.
Class: Organismal Systems > Digestive system

## Interactions and regulation (reference wiring, genes placed by orthology)
  PPA1236 [MMAB] activates Cob(II)alamin by binding.
  Cobamide coenzyme activates PPA0596 [MUT]/PPA0595 [MUT].
  Cobamide coenzyme binds PPA0597 [MMAA].
  PPA0597 [MMAA] binds PPA0596 [MUT]/PPA0595 [MUT].

## Genes
  PPA1236: cobalamin adenosyltransferase [K00798; EC 2.5.1.17]
  PPA0597: kinase ArgK, involved in lysine, arginine, ornithine transport [K07588; EC 3.6.5.-]
  PPA0596: methylmalonyl-CoA mutase large subunit [K01847; EC 5.4.99.2]
  PPA0595: methylmalonyl-CoA mutase small subunit [K01847; EC 5.4.99.2]
